Reactions with no subsystem in Lactobacillus sp. UMNPBX7 (part 2 of 2)
Subsystem of Lactobacillus sp. UMNPBX7 (Tjmoutinho/Lactobacillus), a genome-scale metabolic model of Lactobacillus sp. UMNPBX7. It holds 280 reactions and 205 genes.

- ADP + D-fructose-6-phosphate <=> AMP + 2 H+ + D-fructose-1,6-bisphosphate in the cytosol. ADP:D-fructose-6-phosphate 1-phosphotransferase (EC 2.7.1.146), encoded by 2042040_._3_._peg_._1822 or 2042040_._3_._peg_._705.
- CTP + D-fructose-6-phosphate <=> H+ + CDP + D-fructose-1,6-bisphosphate in the cytosol. CTP:D-fructose-6-phosphate 1-phosphotransferase (EC 2.7.1.11), encoded by 2042040_._3_._peg_._1357 or 2042040_._3_._peg_._1825.
- D-mannose-6-phosphate <=> D-fructose-6-phosphate in the cytosol. D-mannose-6-phosphate aldose-ketose-isomerase (EC 5.3.1.8), encoded by 2042040_._3_._peg_._529.
- D-glucose-6-phosphate <=> D-fructose-6-phosphate in the cytosol. D-glucose-6-phosphate aldose-ketose-isomerase (EC 5.3.1.9), encoded by 2042040_._3_._peg_._721.
- H2O + D-Fructose 2,6-bisphosphate <=> Phosphate + 2 H+ + D-fructose-6-phosphate in the cytosol. beta-D-fructose-2,6-bisphosphate 2-phosphohydrolase (EC 3.1.3.46), encoded by 2042040_._3_._peg_._413.
- H2O + Maltoheptaose <=> D-Glucose + Maltohexaose in the cytosol. Maltodextrin glucosidase (maltoheptaose), encoded by 2042040_._3_._peg_._1008.
- H2O + GA1 <=> Galactose + GA2 in the cytosol. Gal-beta1->3GalNAc-beta1->4Gal-beta1->4Glc-beta1->1'Cer galactohydrolase (EC 3.2.1.23), encoded by 2042040_._3_._peg_._305.
- ATP + Nucleoside phosphate <=> ADP + NDP in the cytosol. ATP:nucleoside-phosphate phosphotransferase (EC 2.7.4.4), encoded by 2042040_._3_._peg_._1470 or 2042040_._3_._peg_._489.
- 24 ATP + 24 D-Alanine + Myristoyllipoteichoic acid (n=24), linked, unsubstituted => 24 PPi + 24 AMP + 50 H+ + Myristoyllipoteichoic acid (n=24), linked, D-alanine substituted in the cytosol. myristoyl-lipoteichoic acid synthesis (n=24), unlinked, D-alanine substituted, encoded by 2042040_._3_._peg_._843.
- L-Serine + Homocysteine <=> H2O + Cystathionine in the cytosol. L-Serine hydro-lyase (adding homocysteine) (EC 4.2.1.22), encoded by 2042040_._3_._peg_._402 or 2042040_._3_._peg_._402.
- ATP + 1,2-Diacyl-sn-glycerol ditetradec-7-enoyl <=> ADP + 1,2-ditetradec-7-enoyl-sn-glycerol 3-phosphate in the cytosol. diacylglycerol kinase (n-C14:1) (EC 2.7.1.107), encoded by 2042040_._3_._peg_._1624.
- CTP + 1,2-ditetradec-7-enoyl-sn-glycerol 3-phosphate <=> PPi + H+ + CDP-1,2-ditetradec-7-enoylglycerol in the cytosol. CDP-diacylglycerol synthetase (n-C14:1) (EC 2.7.7.41), encoded by 2042040_._3_._peg_._1667.
- H2S2O3 + O-Acetyl-L-serine + trdrd => Acetate + H+ + Sulfite + L-Cysteine + trdox in the cytosol. O3-acetyl-L-serine:thiosulfate 2-amino-2-carboxyethyltransferase (reducing, L-cysteine-forming) (EC 2.5.1.47, 2.5.1.49), encoded by 2042040_._3_._peg_._282.
- Citrate <=> Acetate + Oxaloacetate in the cytosol. citrate oxaloacetate-lyase (forming acetate from the pro-S carboxymethyl group of citrate) (EC 4.1.3.6), encoded by 2042040_._3_._peg_._77 or 2042040_._3_._peg_._78 or 2042040_._3_._peg_._76.
- NADH + H+ + Menaquinone 8 => NAD + Menaquinol 8 in the cytosol. NADH dehydrogenase (menaquinone-8 & 0 protons) (EC 1.6.5.3), encoded by 2042040_._3_._peg_._2049.
- NADH + H+ + 2-Demethylmenaquinone 8 <=> NAD + 2-Demethylmenaquinol 8 in the cytosol. quinone reductase (EC 1.6.5.2, 1.6.5.3), encoded by 2042040_._3_._peg_._2049.
- CMP-N-acetylneuraminate + GD1a <=> CMP + H+ + GT1b in the cytosol. rxn03185 (EC 2.4.99.8), encoded by 2042040_._3_._peg_._1475.
- NAD + (R)-Mandelate <=> NADH + H+ + Benzoylformate in the cytosol. rxn02687 (EC 1.1.1.379, 1.2.1.-), encoded by 2042040_._3_._peg_._2030.
- H+ + 2-Aryl-2-methylmalonate <=> CO2 + 2-Arylpropionate in the cytosol. 2-Aryl-2-methylmalonate carboxy-lyase (EC 4.1.1.76), encoded by 2042040_._3_._peg_._939 or 2042040_._3_._peg_._940.
- ATP + Volemulose <=> ADP + Sedoheptulose 1-phosphate in the cytosol. ATP:sedoheptulose 1-phosphotransferase (EC 2.7.1.3), encoded by 2042040_._3_._peg_._628.
- NADH + 2 H+ + Riboflavin <=> NAD + Reduced riboflavin in the cytosol. reduced-riboflavin:NAD+ oxidoreductase (EC 1.5.1.30, 1.5.1.41), encoded by 2042040_._3_._peg_._1478.
- H+ + ALCTT => CO2 + ACTN in the cytosol. 2-Acetolactate carboxy-lyase (EC 4.1.1.5), encoded by 2042040_._3_._peg_._114.
- NAD + TTP <=> NADP + H+ + dTDP in the cytosol. NAD kinase (dTTP) (EC 2.7.1.23), encoded by 2042040_._3_._peg_._1888.
- H2O + gly-pro-L => Glycine + L-Proline in the cytosol. methionyl aminopeptidase, encoded by 2042040_._3_._peg_._977 or 2042040_._3_._peg_._1482.
- L-Lactate + Ubiquinone-8 => Pyruvate + Ubiquinol-8 in the cytosol. lactate oxidation (EC 1.1.2.3), encoded by 2042040_._3_._peg_._1646 or 2042040_._3_._peg_._1764 or 2042040_._3_._peg_._1809 or 2042040_._3_._peg_._1880 or 2042040_._3_._peg_._342 or 2042040_._3_._peg_._384 or 2042040_._3_._peg_._71.
- TPP + ALCTT <=> Pyruvate + 2-Hydroxyethyl-ThPP in the cytosol. 2-Acetolactate pyruvate-lyase (carboxylating) (EC 2.2.1.6), encoded by 2042040_._3_._peg_._115.
- ATP + 1,2-Diisopentadecanoyl-sn-glycerol <=> ADP + 1,2-diisopentadecanoyl-sn-glycerol 3-phosphate in the cytosol. isopentadecanoyl-Diacylglycerol kinase (EC 2.7.1.107), encoded by 2042040_._3_._peg_._1624.
- CTP + 1,2-diisopentadecanoyl-sn-glycerol 3-phosphate <=> PPi + H+ + CDP-1,2-diisopentadecanoylglycerol in the cytosol. isopentadecanoyl-phosphatidate cytidylyltransferase (EC 2.7.7.41), encoded by 2042040_._3_._peg_._1667.
- H2O + H+ + Biuret <=> CO2 + NH3 + Urea in the cytosol. Biuret amidohydrolase (EC 3.5.1.84), encoded by 2042040_._3_._peg_._24 or 2042040_._3_._peg_._460.
- ATP + 1,2-Diacyl-sn-glycerol dioctadec-11-enoyl <=> ADP + 1,2-dioctadec-11-enoyl-sn-glycerol 3-phosphate in the cytosol. diacylglycerol kinase (n-C18:1) (EC 2.7.1.107), encoded by 2042040_._3_._peg_._1624.
- CTP + 1,2-dioctadec-11-enoyl-sn-glycerol 3-phosphate <=> PPi + H+ + CDP-1,2-dioctadec-11-enoylglycerol in the cytosol. CDP-diacylglycerol synthetase (n-C18:1) (EC 2.7.7.41), encoded by 2042040_._3_._peg_._1667.
- ATP + 1,2-Diacyl-sn-glycerol dihexadecanoyl <=> ADP + 1,2-dihexadecanoyl-sn-glycerol 3-phosphate in the cytosol. diacylglycerol kinase (n-C16:0) (EC 2.7.1.107), encoded by 2042040_._3_._peg_._1624.
- CTP + 1,2-dihexadecanoyl-sn-glycerol 3-phosphate <=> PPi + H+ + CDP-1,2-dihexadecanoylglycerol in the cytosol. CDP-diacylglycerol synthetase (n-C16:0) (EC 2.7.7.41), encoded by 2042040_._3_._peg_._1667.
- 24 ATP + 24 D-Alanine + Isopentadecanoyllipoteichoic acid (n=24), linked, unsubstituted => 24 PPi + 24 AMP + 48 H+ + Isopentadecanoyllipoteichoic acid (n=24), linked, D-alanine substituted in the cytosol. isopentadecanoyl-lipoteichoic acid synthesis (n=24), unlinked, D-alanine substituted, encoded by 2042040_._3_._peg_._843.
- NADH + H+ + 14-methyl-trans-pentadec-2-enoyl-ACP => NAD + 14-methyl-pentadecanoyl-ACP in the cytosol. 14-methyl-trans-pentadec-2-enoyl-ACP:NAD+ oxidoreductase (A-specific) (EC 1.3.1.0), encoded by 2042040_._3_._peg_._1433.
- ATP + NH3 + Undecaprenyl-diphospho-N-acetylmuramoyl-(N-acetylglucosamine)-L-alanyl-D-glutamyl-L-lysyl-D-alanyl-D-alanine => ADP + Phosphate + H+ + Undecaprenyl-diphospho-N-acetylmuramoyl-(N-acetylglucosamine)-L-alanyl-D-glutaminyl-L-lysyl-D-alanyl-D-alanine in the cytosol. Undecaprenyl-diphospho-N-acetylmuramoyl-(N-acetylglucosamine)- (EC 6.3.1.2), encoded by 2042040_._3_._peg_._483.
- NADH + H+ + 10-methyl-trans-undec-2-enoyl-ACP => NAD + 10-methyl-undecanoyl-ACP in the cytosol. 10-methyl-trans-undec-2-enoyl-ACP:NAD+ oxidoreductase (A-specific) (EC 1.3.1.0), encoded by 2042040_._3_._peg_._1433.
- Malonyl-acyl-carrierprotein- + 10-methyl-undecanoyl-ACP => CO2 + ACP + 12-methyl-3-oxo-tridecanoyl-ACP in the cytosol. 10-methyl-undecanoyl-ACP:malonyl-[acyl-carrier-protein] C-acyltransferase (decarboxylating) (EC 2.3.1.0), encoded by 2042040_._3_._peg_._1423 and 2042040_._3_._peg_._1427.
- NADH + H+ + 6-methyl-trans-hept-2-enoyl-ACP => NAD + 6-methyl-heptanoyl-ACP in the cytosol. 6-methyl-trans-hept-2-enoyl-ACP:NAD+ oxidoreductase (A-specific) (EC 1.3.1.0), encoded by 2042040_._3_._peg_._1433.
- Malonyl-acyl-carrierprotein- + 6-methyl-heptanoyl-ACP => CO2 + ACP + 8-methyl-3-oxo-nonanoyl-ACP in the cytosol. 6-methyl-heptanoyl-ACP:malonyl-[acyl-carrier-protein] C-acyltransferase (decarboxylating) (EC 2.3.1.0), encoded by 2042040_._3_._peg_._1423 and 2042040_._3_._peg_._1427.
- H+ + dATP + GMP <=> GDP + dADP in the cytosol. guanylate kinase (GMP:dATP), encoded by 2042040_._3_._peg_._1470 or 2042040_._3_._peg_._489.
- NAD + 5beta-Cholestane-3alpha,7alpha,26-triol <=> NADH + H+ + 3alpha,7alpha-Dihydroxy-5beta-cholestan-26-al in the cytosol. rxn03282 (EC 1.1.1.1), encoded by 2042040_._3_._peg_._105 or 2042040_._3_._peg_._44 or 2042040_._3_._peg_._64.
- H2O + Brachiose => 2 D-Glucose in the cytosol. Isomaltose 6-alpha-D-glucanohydrolase (EC 3.2.1.10), encoded by 2042040_._3_._peg_._1008.
- => RNA transcription in the cytosol. RNA transcription, encoded by 2042040_._3_._peg_._110 and 2042040_._3_._peg_._111 and 2042040_._3_._peg_._1112 and 2042040_._3_._peg_._1169 and 2042040_._3_._peg_._1170 and 2042040_._3_._peg_._1453 and 2042040_._3_._peg_._1618 and 2042040_._3_._peg_._1662 and 2042040_._3_._peg_._678.
- H2O + N-Methylhexanamide <=> Methanamine + Hexanoate in the cytosol. N-Methylhexanamide amidohydrolase (EC 3.5.1.39), encoded by 2042040_._3_._peg_._2036.
- alpha-D-Hexose 1-phosphate <=> alpha-D-Hexose 6-phosphate in the cytosol. alpha-D-Hexose 1-phosphate 1,6-phosphomutase (EC 5.4.2.2), encoded by 2042040_._3_._peg_._884.
- 24 ATP + 24 D-Alanine + Isotetradecanoyllipoteichoic acid (n=24), linked, unsubstituted => 24 PPi + 24 AMP + 48 H+ + Isotetradecanoyllipoteichoic acid (n=24), linked, D-alanine substituted in the cytosol. isotetradecanoyl-lipoteichoic acid synthesis (n=24), unlinked, D-alanine substituted, encoded by 2042040_._3_._peg_._843.
- H2O + Ala-Leu => L-Alanine + L-Leucine in the cytosol. aminopeptidase (EC 3.4.13.18), encoded by 2042040_._3_._peg_._977 or 2042040_._3_._peg_._1482.
- NAD + Secondary alcohol <=> NADH + H+ + Ketone in the cytosol. Secondary_alcohol:NAD+ oxidoreductase (EC 1.1.1.1), encoded by 2042040_._3_._peg_._105 or 2042040_._3_._peg_._44 or 2042040_._3_._peg_._64.
- 24 UDP-glucose + Myristoyllipoteichoic acid (n=24), linked, unsubstituted <=> 24 UDP + Myristoyllipoteichoic acid (n=24), linked, glucose substituted in the cytosol. myristoyl-lipoteichoic acid synthesis (n=24), linked, glucose substituted (EC 2.4.1.52), encoded by 2042040_._3_._peg_._1005.
- => Protein biosynthesis in the cytosol. Protein biosynthesis, encoded by (2042040_._3_._peg_._1125 or 2042040_._3_._peg_._313) and (2042040_._3_._peg_._1916 or 2042040_._3_._peg_._474) and 2042040_._3_._peg_._1033 and 2042040_._3_._peg_._1034 and 2042040_._3_._peg_._1095 and 2042040_._3_._peg_._1096 and 2042040_._3_._peg_._1097 and 2042040_._3_._peg_._1105 and 2042040_._3_._peg_._1106 and 2042040_._3_._peg_._1111 and 2042040_._3_._peg_._1113 and 2042040_._3_._peg_._1114 and 2042040_._3_._peg_._1115 and 2042040_._3_._peg_._1119 and 2042040_._3_._peg_._1120 and 2042040_._3_._peg_._1121 and 2042040_._3_._peg_._1122 and 2042040_._3_._peg_._1123 and 2042040_._3_._peg_._1124 and 2042040_._3_._peg_._1126 and 2042040_._3_._peg_._1127 and 2042040_._3_._peg_._1128 and 2042040_._3_._peg_._1129 and 2042040_._3_._peg_._1130 and 2042040_._3_._peg_._1131 and 2042040_._3_._peg_._1132 and 2042040_._3_._peg_._1133 and 2042040_._3_._peg_._1134 and 2042040_._3_._peg_._1135 and 2042040_._3_._peg_._1136 and 2042040_._3_._peg_._1137 and 2042040_._3_._peg_._1138 and 2042040_._3_._peg_._1139 and 2042040_._3_._peg_._1178 and 2042040_._3_._peg_._1388 and 2042040_._3_._peg_._1395 and 2042040_._3_._peg_._1443 and 2042040_._3_._peg_._1448 and 2042040_._3_._peg_._1459 and 2042040_._3_._peg_._1466 and 2042040_._3_._peg_._1484 and 2042040_._3_._peg_._1486 and 2042040_._3_._peg_._1587 and 2042040_._3_._peg_._1620 and 2042040_._3_._peg_._1621 and 2042040_._3_._peg_._1634 and 2042040_._3_._peg_._1637 and 2042040_._3_._peg_._1672 and 2042040_._3_._peg_._1732 and 2042040_._3_._peg_._1797 and 2042040_._3_._peg_._1798 and 2042040_._3_._peg_._1807 and 2042040_._3_._peg_._1832 and 2042040_._3_._peg_._1912 and 2042040_._3_._peg_._1919 and 2042040_._3_._peg_._2135 and 2042040_._3_._peg_._256 and 2042040_._3_._peg_._350 and 2042040_._3_._peg_._36 and 2042040_._3_._peg_._454 and 2042040_._3_._peg_._466 and 2042040_._3_._peg_._467 and 2042040_._3_._peg_._484 and 2042040_._3_._peg_._556 and 2042040_._3_._peg_._679 and 2042040_._3_._peg_._686 and 2042040_._3_._peg_._688 and 2042040_._3_._peg_._788 and 2042040_._3_._peg_._826 and 2042040_._3_._peg_._860 and 2042040_._3_._peg_._865 and 2042040_._3_._peg_._947 and 2042040_._3_._peg_._951 and 2042040_._3_._peg_._967 and 2042040_._3_._peg_._968.
- ATP + 1,2-Diisohexadecanoyl-sn-glycerol <=> ADP + 1,2-diisohexadecanoyl-sn-glycerol 3-phosphate in the cytosol. isohexadecanoyl-Diacylglycerol kinase (EC 2.7.1.107), encoded by 2042040_._3_._peg_._1624.
- CTP + 1,2-diisohexadecanoyl-sn-glycerol 3-phosphate <=> PPi + H+ + CDP-1,2-diisohexadecanoylglycerol in the cytosol. isohexadecanoyl-phosphatidate cytidylyltransferase (EC 2.7.7.41), encoded by 2042040_._3_._peg_._1667.
- 24 ATP + 24 D-Alanine + Palmitoyllipoteichoic acid (n=24), linked, unsubstituted => 24 PPi + 24 AMP + 48 H+ + Palmitoyllipoteichoic acid (n=24), linked, D-alanine substituted in the cytosol. palmitoyl-lipoteichoic acid synthesis (n=24), unlinked, D-alanine substituted, encoded by 2042040_._3_._peg_._843.
- 24 ATP + 24 D-Alanine + Isohexadecanoyllipoteichoic acid (n=24), linked, unsubstituted => 24 PPi + 24 AMP + 48 H+ + Isohexadecanoyllipoteichoic acid (n=24), linked, D-alanine substituted in the cytosol. isohexadecanoyl-lipoteichoic acid synthesis (n=24), unlinked, D-alanine substituted, encoded by 2042040_._3_._peg_._843.
- 5 H2O + Dextrin => 6 D-Glucose in the cytosol. Maltodextrin glucosidase (dextrin), encoded by 2042040_._3_._peg_._1008.
- 24 UDP-glucose + Anteisopentadecanoyllipoteichoic acid (n=24), linked, unsubstituted <=> 24 UDP + Anteisopentadecanoyllipoteichoic acid (n=24), linked, glucose substituted in the cytosol. anteisopentadecanoyl-lipoteichoic acid synthesis (n=24), linked, glucose substituted (EC 2.4.1.52), encoded by 2042040_._3_._peg_._1005.
- UDP-glucosamine <=> UDP-galactosamine in the cytosol. UDPglucosamine 4-epimerase (EC 5.1.3.16), encoded by 2042040_._3_._peg_._2069 or 2042040_._3_._peg_._806.
- ATP + Phycite <=> ADP + D-Erythritol 4-phosphate in the cytosol. ATP:erythritol 4-phosphotransferase (EC 2.7.1.27), encoded by 2042040_._3_._peg_._360.
- hexadecanoyl-acp + Malonyl-acyl-carrierprotein- => CO2 + ACP + 3-Oxooctodecanoyl-ACP in the cytosol. 3-Oxooctodecanoyl-ACP:malonyl-[acyl-carrier-protein] C-acyltransferase (decarboxylating) (EC 2.3.1.0), encoded by 2042040_._3_._peg_._1423 and 2042040_._3_._peg_._1427.
- H2O + 5-Hydroxyisourate => CO2 + H+ + (R)-Allantoin in the cytosol. rxn04132, no gene assigned.
- L-Lactate + Menaquinone 8 => Pyruvate + Menaquinol 8 in the cytosol. L-Lactate dehydrogenase (menaquinone) (EC 1.1.2.3), encoded by 2042040_._3_._peg_._1646 or 2042040_._3_._peg_._1764 or 2042040_._3_._peg_._1809 or 2042040_._3_._peg_._1880 or 2042040_._3_._peg_._342 or 2042040_._3_._peg_._384 or 2042040_._3_._peg_._71.
- ATP + Viomycin <=> ADP + H+ + O-Phosphoviomycin in the cytosol. ATP:viomycin O-phosphotransferase (EC 2.7.1.103), encoded by 2042040_._3_._peg_._1624.
- ATP + 1,2-Dianteisopentadecanoyl-sn-glycerol <=> ADP + 1,2-dianteisopentadecanoyl-sn-glycerol 3-phosphate in the cytosol. anteisopentadecanoyl-Diacylglycerol kinase (EC 2.7.1.107), encoded by 2042040_._3_._peg_._1624.
- CTP + 1,2-dianteisopentadecanoyl-sn-glycerol 3-phosphate <=> PPi + H+ + CDP-1,2-dianteisopentadecanoylglycerol in the cytosol. anteisopentadecanoyl-phosphatidate cytidylyltransferase (EC 2.7.7.41), encoded by 2042040_._3_._peg_._1667.
- 24 ATP + 24 D-Alanine + Anteisopentadecanoyllipoteichoic acid (n=24), linked, unsubstituted => 24 PPi + 24 AMP + 47 H+ + Anteisopentadecanoyllipoteichoic acid (n=24), linked, D-alanine substituted in the cytosol. anteisopentadecanoyl-lipoteichoic acid synthesis (n=24), unlinked, D-alanine substituted, encoded by 2042040_._3_._peg_._843.
- H2O + Se-Adenosylselenohomocysteine <=> Adenosine + Selenohomocysteine in the cytosol. Se-Adenosylselenohomocysteine hydrolase (EC 3.3.1.1), encoded by 2042040_._3_._peg_._1027.
- L-Serine + Selenohomocysteine <=> H2O + Selenocystathionine in the cytosol. L-Serine hydro-lyase (adding homocysteine) (EC 4.2.1.22), encoded by 2042040_._3_._peg_._402.
- ATP + Protein histidine <=> ADP + H+ + Protein N-pros-phosphohistidine in the cytosol. ATP:protein-L-histidine N(pi)-phosphotransferase (EC 2.7.13.1), encoded by 2042040_._3_._peg_._1705.
- 24 UDP-glucose + Isotetradecanoyllipoteichoic acid (n=24), linked, unsubstituted <=> 24 UDP + Isotetradecanoyllipoteichoic acid (n=24), linked, glucose substituted in the cytosol. isotetradecanoyl-lipoteichoic acid synthesis (n=24), linked, glucose substituted (EC 2.4.1.52), encoded by 2042040_._3_._peg_._1005.
- 2 GTP <=> PPi + H+ + GppppG in the cytosol. GTP:GTP guanylyltransferase (EC 2.7.7.45), encoded by 2042040_._3_._peg_._1010.
- CMP-N-acetylneuraminate + GM2 <=> CMP + H+ + GD2 in the cytosol. rxn06750 (EC 2.4.99.8), encoded by 2042040_._3_._peg_._1475.
- NADH + H+ + 4-methyl-trans-pent-2-enoyl-ACP => NAD + 4-methyl-pentanoyl-ACP in the cytosol. 4-methyl-trans-pent-2-enoyl-ACP:NAD+ oxidoreductase (A-specific) (EC 1.3.1.0), encoded by 2042040_._3_._peg_._1433.
- Malonyl-acyl-carrierprotein- + 4-methyl-pentanoyl-ACP => CO2 + ACP + 6-methyl-3-oxo-heptanoyl-ACP in the cytosol. 4-methyl-pentanoyl-ACP:malonyl-[acyl-carrier-protein] C-acyltransferase (decarboxylating) (EC 2.3.1.0), encoded by 2042040_._3_._peg_._1423 and 2042040_._3_._peg_._1427.
- NADH + H+ + 12-methyl-trans-tridec-2-enoyl-ACP => NAD + 12-methyl-tridecanoyl-ACP in the cytosol. 12-methyl-trans-tridec-2-enoyl-ACP:NAD+ oxidoreductase (A-specific) (EC 1.3.1.0), encoded by 2042040_._3_._peg_._1433.
- Malonyl-acyl-carrierprotein- + 12-methyl-tridecanoyl-ACP => CO2 + ACP + 14-methyl-3-oxo-pentadecanoyl-ACP in the cytosol. 12-methyl-tridecanoyl-ACP:malonyl-[acyl-carrier-protein] C-acyltransferase (decarboxylating) (EC 2.3.1.0), encoded by 2042040_._3_._peg_._1423 and 2042040_._3_._peg_._1427.
- Protein serine <=> [Protein]-D-serine in the cytosol. [Protein]-L-serine epimerase (EC 5.1.1.16), encoded by 2042040_._3_._peg_._1724.
- CMP-N-acetylneuraminate + alpha-N-Acetylneuraminyl-2,3-beta-D-galactosyl-R <=> CMP + H+ + alpha-N-Acetylneuraminyl-2,8-alpha-N-acetylneuraminyl-2,3-beta-D- galactosyl-R in the cytosol. CMP-N-acetylneuraminate:alpha-N-acetylneuraminyl-2,3-beta-D-galactoside alpha-2,8-N-acetylneuraminyltransferase (EC 2.4.99.8), encoded by 2042040_._3_._peg_._1475.
- 24 UDP-glucose + Isohexadecanoyllipoteichoic acid (n=24), linked, unsubstituted <=> 24 UDP + Isohexadecanoyllipoteichoic acid (n=24), linked, glucose substituted in the cytosol. isohexadecanoyl-lipoteichoic acid synthesis (n=24), linked, glucose substituted (EC 2.4.1.52), encoded by 2042040_._3_._peg_._1005.
- 3-Lysolecithin <=> 2-Lysolecithin in the cytosol. Lysolecithin 2,3-acylmutase (EC 5.4.1.1), encoded by 2042040_._3_._peg_._1563 or 2042040_._3_._peg_._710.
- NAD + 3-Hydroxyisobutyrate <=> NADH + H+ + 3-Oxo-2-methylpropanoate in the cytosol. 3-Hydroxy-2-methylpropanoate:NAD+ oxidoreductase (EC 1.1.1.31), encoded by 2042040_._3_._peg_._1581.
- NAD + Dihydrolipoamide <=> NADH + H+ + Lipoamide in the cytosol. Dihydrolipoamide:NAD+ oxidoreductase (EC 1.8.1.4), encoded by 2042040_._3_._peg_._19 or 2042040_._3_._peg_._1855.
- ATP + 1,2-Diacyl-sn-glycerol didodecanoyl <=> ADP + 1,2-didodecanoyl-sn-glycerol 3-phosphate in the cytosol. diacylglycerol kinase (n-C12:0) (EC 2.7.1.107), encoded by 2042040_._3_._peg_._1624.
- CTP + 1,2-didodecanoyl-sn-glycerol 3-phosphate <=> PPi + H+ + CDP-1,2-didodecanoylglycerol in the cytosol. CDP-diacylglycerol synthetase (n-C12:0) (EC 2.7.7.41), encoded by 2042040_._3_._peg_._1667.
- UDP-glucose + glucosyl-galactosyl-glucosyl-inner core oligosaccharide lipid A <=> UDP + glucosyl-glucosyl-galactosyl-glucosyl-inner core oligosaccharide lipid A in the cytosol. glucosyltransferase III (LPS core synthesis), encoded by 2042040_._3_._peg_._217.
- NADH + H+ + 8-methyl-trans-non-2-enoyl-ACP => NAD + 8-methyl-nonanoyl-ACP in the cytosol. 8-methyl-trans-non-2-enoyl-ACP:NAD+ oxidoreductase (A-specific) (EC 1.3.1.0), encoded by 2042040_._3_._peg_._1433.
- Malonyl-acyl-carrierprotein- + 8-methyl-nonanoyl-ACP => CO2 + ACP + 10-methyl-3-oxo-undecanoyl-ACP in the cytosol. 8-methyl-nonanoyl-ACP:malonyl-[acyl-carrier-protein] C-acyltransferase (decarboxylating) (EC 2.3.1.0), encoded by 2042040_._3_._peg_._1423 and 2042040_._3_._peg_._1427.
- ATP + NH3 + Undecaprenyl-diphospho-N-acetylmuramoyl--N-acetylglucosamine-L-ala-D-glu-meso-2-6-diaminopimeloyl-D-ala-D-ala => ADP + Phosphate + H+ + Undecaprenyl-diphospho-N-acetylmuramoyl-(N-acetylglucosamine)-L-alanyl-D-glutaminyl-meso-2,6-diaminopimeloyl-D-alanyl-D-alanine in the cytosol. Undecaprenyl-diphospho-N-acetylmuramoyl-(N-acetylglucosamine)- (EC 6.3.1.2), encoded by 2042040_._3_._peg_._483.
- AMP + Triphosphate <=> ADP + PPi in the cytosol. adenylate kinase (Inorganic triphosphate), encoded by 2042040_._3_._peg_._1117.
- H2O + 5-Hydroxyisourate => CO2 + H+ + Allantoin in the cytosol. rxn04133, no gene assigned.
- H2O + Acetamide => NH3 + Acetate in the cytosol. Acetamide amidohydrolase (EC 3.5.1.4), encoded by 2042040_._3_._peg_._2076.
- H2O2 + trdrd => 2 H2O + trdox in the cytosol. hydrogen peroxide reductase (thioredoxin) (EC 1.11.1.-), encoded by Thioredoxin or Thioredoxin.
- NADH + H+ + trans-Octodec-2-enoyl-ACP => NAD + Octodecanoyl-ACP in the cytosol. trans-Octodec-2-enoyl-ACP:NAD+ oxidoreductase (A-specific) (EC 1.3.1.0), encoded by 2042040_._3_._peg_._1433.
- ATP + 1,2-Diisotetradecanoyl-sn-glycerol <=> ADP + 1,2-diisotetradecanoyl-sn-glycerol 3-phosphate in the cytosol. isotetradecanoyl-Diacylglycerol kinase (EC 2.7.1.107), encoded by 2042040_._3_._peg_._1624.
- CTP + 1,2-diisotetradecanoyl-sn-glycerol 3-phosphate <=> PPi + H+ + CDP-1,2-diisotetradecanoylglycerol in the cytosol. isotetradecanoyl-phosphatidate cytidylyltransferase (EC 2.7.7.41), encoded by 2042040_._3_._peg_._1667.
- CMP-N-acetylneuraminate + GM1 <=> CMP + H+ + GD1b in the cytosol. rxn06759 (EC 2.4.99.8), encoded by 2042040_._3_._peg_._1475.
- ATP + 1,2-Diacyl-sn-glycerol ditetradecanoyl <=> ADP + 1,2-ditetradecanoyl-sn-glycerol 3-phosphate in the cytosol. diacylglycerol kinase (n-C14:0) (EC 2.7.1.107), encoded by 2042040_._3_._peg_._1624.
- CTP + 1,2-ditetradecanoyl-sn-glycerol 3-phosphate <=> PPi + H+ + CDP-1,2-ditetradecanoylglycerol in the cytosol. CDP-diacylglycerol synthetase (n-C14:0) (EC 2.7.7.41), encoded by 2042040_._3_._peg_._1667.
- 2-Dehydropantoate <=> Formaldehyde + 3-Methyl-2-oxobutanoate in the cytosol. 2-dehydropantoate formaldehyde-lyase (3-methyl-2-oxobutanoate-forming) (EC 2.1.2.11, 4.1.2.12), encoded by 2042040_._3_._peg_._552.
- NAD + Formaldehyde + Mycothiol <=> NADH + H+ + S-Formylmycothiol in the cytosol. formaldehyde:NAD+ oxidoreductase (mycothiol-formylating) (EC 1.2.1.-, 1.2.1.66), encoded by 2042040_._3_._peg_._2030.
- ATP + 1,2-Diacyl-sn-glycerol dihexadec-9-enoyl <=> ADP + 1,2-dihexadec-9-enoyl-sn-glycerol 3-phosphate in the cytosol. diacylglycerol kinase (n-C16:1) (EC 2.7.1.107), encoded by 2042040_._3_._peg_._1624.
- CTP + 1,2-dihexadec-9-enoyl-sn-glycerol 3-phosphate <=> PPi + H+ + CDP-1,2-dihexadec-9-enoylglycerol in the cytosol. CDP-diacylglycerol synthetase (n-C16:1) (EC 2.7.7.41), encoded by 2042040_._3_._peg_._1667.
- UDP-glucose + 1,2-Diacyl-sn-glycerol dioctadecanoyl => UDP + Monoglucosyl-1,2 distearoylglycerol in the cytosol. stearoyl-UDP-glucosyltransferase (monoglucosyl), no gene assigned.
- UDP-glucose + Monoglucosyl-1,2 distearoylglycerol => UDP + Diglucosyl-1,2 distearoylglycerol in the cytosol. stearoyl-UDP-glucosyltransferase (diglucosyl), no gene assigned.
- 24 CDPglycerol + Diglucosyl-1,2 distearoylglycerol => 24 CMP + 24 H+ + Stearoyllipoteichoic acid (n=24), linked, unsubstituted in the cytosol. stearoyl-lipoteichoic acid synthesis (n=24), linked, unsubstituted (EC 2.7.8.12), no gene assigned.
- 24 UDP-glucose + Stearoyllipoteichoic acid (n=24), linked, unsubstituted <=> 24 UDP + Stearoyllipoteichoic acid (n=24), linked, glucose substituted in the cytosol. stearoyl-lipoteichoic acid synthesis (n=24), linked, glucose substituted (EC 2.4.1.52), encoded by 2042040_._3_._peg_._1005.
- 24 ATP + 24 D-Alanine + Stearoyllipoteichoic acid (n=24), linked, unsubstituted => 24 PPi + 24 AMP + 48 H+ + Stearoyllipoteichoic acid (n=24), linked, D-alanine substituted in the cytosol. stearoyl-lipoteichoic acid synthesis (n=24), unlinked, D-alanine substituted, encoded by 2042040_._3_._peg_._843.
- 24 UDP-N-acetylglucosamine + Stearoyllipoteichoic acid (n=24), linked, unsubstituted => 24 UDP + Stearoyllipoteichoic acid (n=24), linked, N-acetyl-D-glucosamine in the cytosol. stearoyl-lipoteichoic acid synthesis (n=24), linked, N-acetylglucosamine substituted (EC 2.7.8.-), no gene assigned.
- Isopentenyldiphosphate + all-trans-Hexaprenyl diphosphate => PPi + H+ + all-trans-Heptaprenyl diphosphate in the cytosol. trans-hexaprenyltranstransferase (EC 2.5.1.-, 2.5.1.30), no gene assigned.
- Isopentenyldiphosphate + all-trans-Heptaprenyl diphosphate => PPi + H+ + Farnesylfarnesylgeraniol in the cytosol. rxn12008 (EC 2.5.1.-), no gene assigned.
- H+ + Glycerophosphoethanolamine + ocdca => H2O + 2-Acyl-sn-glycero-3-phosphoethanolamine (n-C18:0) in the cytosol. Lysophospholipase L2 (2-acylglycerophosphoethanolamine, n-C18:0) (EC 3.1.1.5), no gene assigned.
- H+ + ocdca + 2-Acyl-sn-glycero-3-phosphoethanolamine (n-C18:0) => H2O + phosphatidylethanolamine dioctadecanoyl in the cytosol. Phospholipase A1 (phosphatidylethanolamine, n-C18:0) (periplasm) (EC 3.1.1.32), no gene assigned.
- H2O + 30 UDP-glucose + 30 UDP-N-acetyl-D-galactosamine => 30 UDP + 30 H+ + 30 UMP + tcam in the cytosol. TECA4S, no gene assigned.
- UDP-glucose + 1,2-Dianteisoheptadecanoyl-sn-glycerol => UDP + Monoglucosyl-1,2 dianteisoheptadecanoylglycerol in the cytosol. anteisoheptadecanoyl-UDP-glucosyltransferase (monoglucosyl), no gene assigned.
- UDP-glucose + Monoglucosyl-1,2 dianteisoheptadecanoylglycerol => UDP + Diglucosyl-1,2 dianteisoheptadecanoylglycerol in the cytosol. anteisoheptadecanoyl-UDP-glucosyltransferase (diglucosyl), no gene assigned.
- 24 CDPglycerol + Diglucosyl-1,2 dianteisoheptadecanoylglycerol => 24 CMP + 24 H+ + Anteisoheptadecanoyllipoteichoic acid (n=24), linked, unsubstituted in the cytosol. anteisoheptadecanoyl-lipoteichoic acid synthesis (n=24), linked, unsubstituted (EC 2.7.8.12), no gene assigned.
- 24 UDP-glucose + Anteisoheptadecanoyllipoteichoic acid (n=24), linked, unsubstituted <=> 24 UDP + Anteisoheptadecanoyllipoteichoic acid (n=24), linked, glucose substituted in the cytosol. anteisoheptadecanoyl-lipoteichoic acid synthesis (n=24), linked, glucose substituted (EC 2.4.1.52), encoded by 2042040_._3_._peg_._1005.
- 24 ATP + 24 D-Alanine + Anteisoheptadecanoyllipoteichoic acid (n=24), linked, unsubstituted => 24 PPi + 24 AMP + 48 H+ + Anteisoheptadecanoyllipoteichoic acid (n=24), linked, D-alanine substituted in the cytosol. anteisoheptadecanoyl-lipoteichoic acid synthesis (n=24), unlinked, D-alanine substituted, encoded by 2042040_._3_._peg_._843.
- 24 UDP-N-acetylglucosamine + Anteisoheptadecanoyllipoteichoic acid (n=24), linked, unsubstituted => 24 UDP + Anteisoheptadecanoyllipoteichoic acid (n=24), linked, N-acetyl-D-glucosamine in the cytosol. anteisoheptadecanoyl-lipoteichoic acid synthesis (n=24), linked, N-acetylglucosamine substituted (EC 2.7.8.-), no gene assigned.
- O2 + 2-Octaprenyl-6-methoxyphenol => H2O + 2-Octaprenyl-6-methoxy-1,4-benzoquinone in the cytosol. 2-octaprenyl-6-methoxyphenol hydroxylase, no gene assigned.
- 2 H2O + 2 Tiglyl-CoA => O2 + 2 2-Methylbutyryl-CoA in the cytosol. (S)-2-methylbutanoyl-CoA:oxygen 2,3-oxidoreductase (EC 1.3.99.2), no gene assigned.
- 45 CDPglycerol + N-Acetyl-beta-D-mannosaminyl-1,4-N-acetyl-D- glucosaminyldiphosphoundecaprenol => 45 CMP + 45 H+ + Prenol-45n teichoic acid in the cytosol. CDP-glycerol:poly(glycerophosphate) glycerophosphotransferase (EC 2.7.8.12), no gene assigned.
- 45 UDP-glucose + Prenol-45n teichoic acid <=> 45 UDP + Prenol-45n teichoic acid-glucose substituted in the cytosol. Poly(glycerol-phosphate) alpha-glucosyltransferase (EC 2.4.1.52), encoded by 2042040_._3_._peg_._1005.
- 45 ATP + 45 D-Alanine + Prenol-45n teichoic acid => 45 PPi + 45 AMP + 90 H+ + Prenol-45n teichoic acid-alanine substituted in the cytosol. D-alanine-poly(phosphoribitol) ligase (EC 6.1.1.13), encoded by 2042040_._3_._peg_._843 and 2042040_._3_._peg_._845 and 2042040_._3_._peg_._846.
- UDP-glucose + 1,2-Diisoheptadecanoyl-sn-glycerol => UDP + Monoglucosyl-1,2 diisoheptadecanoylglycerol in the cytosol. isoheptadecanoyl-UDP-glucosyltransferase (monoglucosyl), no gene assigned.
- UDP-glucose + Monoglucosyl-1,2 diisoheptadecanoylglycerol => UDP + Diglucosyl-1,2 diisoheptadecanoylglycerol in the cytosol. isoheptadecanoyl-UDP-glucosyltransferase (diglucosyl), no gene assigned.
- 24 CDPglycerol + Diglucosyl-1,2 diisoheptadecanoylglycerol => 24 CMP + 24 H+ + Isoheptadecanoyllipoteichoic acid (n=24), linked, unsubstituted in the cytosol. isoheptadecanoyl-lipoteichoic acid synthesis (n=24), linked, unsubstituted (EC 2.7.8.12), no gene assigned.
- 24 UDP-glucose + Isoheptadecanoyllipoteichoic acid (n=24), linked, unsubstituted <=> 24 UDP + Isoheptadecanoyllipoteichoic acid (n=24), linked, glucose substituted in the cytosol. isoheptadecanoyl-lipoteichoic acid synthesis (n=24), linked, glucose substituted (EC 2.4.1.52), encoded by 2042040_._3_._peg_._1005.
- 24 ATP + 24 D-Alanine + Isoheptadecanoyllipoteichoic acid (n=24), linked, unsubstituted => 24 PPi + 24 AMP + 48 H+ + Isoheptadecanoyllipoteichoic acid (n=24), linked, D-alanine substituted in the cytosol. isoheptadecanoyl-lipoteichoic acid synthesis (n=24), unlinked, D-alanine substituted, encoded by 2042040_._3_._peg_._843.
- 24 UDP-N-acetylglucosamine + Isoheptadecanoyllipoteichoic acid (n=24), linked, unsubstituted => 24 UDP + Isoheptadecanoyllipoteichoic acid (n=24), linked, N-acetyl-D-glucosamine in the cytosol. isoheptadecanoyl-lipoteichoic acid synthesis (n=24), linked, N-acetylglucosamine substituted (EC 2.7.8.-), no gene assigned.
- NADH + H+ + Dimethylacryloyl-CoA => NAD + Isovaleryl-CoA in the cytosol. acyl-CoA dehydrogenase (isovaleryl-CoA) (EC 1.3.99.10), no gene assigned.
- O2 + 2 2-Octaprenylphenol => 2 2-Octaprenyl-6-hydroxyphenol in the cytosol. 2-octaprenylphenol hydroxylase, no gene assigned.
- H+ + ocdca + Glycerophosphoglycerol => H2O + 1-Acyl-sn-glycero-3-phosphoglycerol octadecanoyl in the cytosol. Lysophospholipase L1 (2-acylglycerophosphoglycerol, n-C18:0) (periplasm) (EC 3.1.1.5), no gene assigned.
- H+ + ocdca + 1-Acyl-sn-glycero-3-phosphoglycerol octadecanoyl => H2O + Phosphatidylglycerol dioctadecanoyl in the cytosol. Phospholipase A2 (phosphatidylglycerol, n-C18:0) (periplasm) (EC 3.1.1.4), no gene assigned.
- 2 Phosphatidylglycerol dioctadecanoyl => Glycerol + Stearoylcardiolipin (B. subtilis) in the cytosol. stearoyl-cardiolipin synthase, no gene assigned.
- ATP + H2CO3 + Holo-[carboxylase] <=> ADP + Phosphate + H+ + Carboxybiotin-carboxyl-carrier protein in the cytosol. biotin-carboxyl-carrier-protein:carbon-dioxide ligase (ADP-forming) (EC 6.3.4.14), encoded by 2042040_._3_._peg_._1428 and 2042040_._3_._peg_._1430 and 2042040_._3_._peg_._1627.
- Acetyl-CoA + Carboxybiotin-carboxyl-carrier protein => Malonyl-CoA + Holo-[carboxylase] in the cytosol. Acetyl-CoA:carbon-dioxide ligase (ADP-forming) (EC 6.4.1.2), encoded by 2042040_._3_._peg_._1431 and 2042040_._3_._peg_._1432.
- S-Adenosyl-L-methionine + Phospholipid olefinic fatty acid <=> S-Adenosyl-homocysteine + H+ + Phospholipid methylene fatty acid in the cytosol. S-Adenosyl-L-methionine:unsaturated-phospholipid methyltransferase (methenylating) (EC 2.1.1.16), encoded by 2042040_._3_._peg_._310.
- S-Adenosyl-homocysteine + H+ + Menaquinone 7 => S-Adenosyl-L-methionine + 2dmmq7 in the cytosol. S-adenosylmethione:2-demthylmenaquinone methyltransferase (menaquinone 7), no gene assigned.
- NADH + CO2 + PPi + H+ + 2dmmq7 => NAD + 1-4-Dihydroxy-2-naphthoate + all-trans-Heptaprenyl diphosphate in the cytosol. 1,4-dihydroxy-2-naphthoate octaprenyltransferase, no gene assigned.